One subsystem of AGORA2 Escherichia coli KTE227, a genome-scale metabolic model of Escherichia coli KTE227, version 2.01: 3 reactions and 4 genes.

reaction | equation | compartment | EC | gene rule | PMID
Se-Adenosylselenohomocysteine Hydrolase | Water + Se-Adenosylselenohomocysteine → Adenosine + Selenohomocysteine | cytosol | 3.3.1.1 | A17S_RS22055 | -
Selenate Adenylyltransferase | ATP + proton + selenate → Adenylylselenate + Diphosphate | cytosol | 2.7.7.4 | WP_001259305.1 | -
Selenophosphate Synthase | ATP + Water + Selenide → AMP + hydrogenphosphate + Selenophosphate | cytosol | 2.7.9.3 | A17S_RS10300 or WP_000371926.1 | -

Subsystem: Selenoamino acid metabolism